One subsystem of SR_LR (itsamit/BovineGut), a genome-scale metabolic model of an organism or community that the file does not name: 21 reactions and 24 genes.
The model file names no subsystems; reactions are grouped by the subsystem or pathway that their identifiers have in BiGG, VMH, KEGG or MetaCyc, so a group may be only a fragment of its pathway.

1. ATP:D-ribulose 5-phosphotransferase, EC 2.7.1.16, 2.7.1.47
   D-Ribulose + ATP ⇌ ADP + H+ + D-Ribulose5-phosphate  (c0sr)
   Genes: fig|6666666.1104745.peg.1988 or fig|6666666.1104745.peg.2733

2. L Arabinose aldose ketose isomerase, EC 5.3.1.4
   L-Arabinose ⇌ L-Ribulose  (c0sr)
   Genes: fig|6666666.1104745.peg.1989 or fig|6666666.1104745.peg.336 or fig|6666666.1104745.peg.389 or fig|6666666.1104745.peg.1529

3. ATP:L-ribulose 5-phosphotransferase, EC 2.7.1.16
   ATP + L-Ribulose ⇌ ADP + H+ + L-ribulose-5-phosphate  (c0sr)
   Genes: fig|6666666.1104745.peg.1988

4. L-ribulose-5-phosphate 4-epimerase, EC 5.1.3.4
   L-ribulose-5-phosphate ⇌ D-Xylulose5-phosphate  (c0sr)
   Genes: fig|6666666.1104745.peg.2067

5. L-ribulose-5-phosphate 3-epimerase, EC 5.-.-.-, 5.1.3.1, 5.1.3.22
   L-ribulose-5-phosphate ⇌ L-Xylulose 5-phosphate  (c0sr)
   Genes: fig|6666666.1104745.peg.2145

6. D xylose aldose ketose isomerase, EC 5.3.1.5
   Xylose ⇌ D-Lyxulose  (c0sr)
   Genes: fig|6666666.1104745.peg.2041

7. UTP:alpha-D-glucose-1-phosphate uridylyltransferase, EC 2.7.7.9
   UTP + Glucose-1-phosphate ⇌ PPi + UDP-glucose  (c0sr)
   Genes: fig|6666666.1104745.peg.1006

8. UDP glucose NAD plus 6 oxidoreductase, EC 1.1.1.22
   UDP-glucose + H2O + 2 NAD ⇌ UDPglucuronate + 2 NADH + 3 H+  (c0sr)
   Genes: fig|6666666.1104745.peg.188

9. 2-Dehydro-3-deoxy-D-gluconate:NAD+ 5-oxidoreductase, EC 1.1.1.125, 1.1.1.127
   2-keto-3-deoxygluconate + NAD ⇌ 2,5-Diketo-3-deoxy-D-gluconate + NADH + H+  (c0sr)
   Genes: fig|6666666.1104745.peg.2259 or fig|6666666.1104745.peg.2259

10. D Galacturonate aldose ketose isomerase, EC 5.3.1.12
   D-Galacturonate ⇌ D-Tagaturonate  (c0sr)
   Genes: fig|6666666.1104745.peg.2251 or fig|6666666.1104745.peg.121

11. D-Altronate:NAD+ 3-oxidoreductase, EC 1.1.1.58
   D-Altronate + NAD ⇌ NADH + H+ + D-Tagaturonate  (c0sr)
   Genes: fig|6666666.1104745.peg.2249

12. ATP L xylulose 1 phosphotransferase, EC 2.7.1.5
   L-Lyxulose + ATP ⇌ L-Xylulose 1-phosphate + ADP + H+  (c0sr)
   Genes: fig|6666666.1104745.peg.935

13. D glucuronate aldose ketose isomerase, EC 5.3.1.12
   Glucuronate ⇌ D-Fructuronate  (c0sr)
   Genes: fig|6666666.1104745.peg.121 or fig|6666666.1104745.peg.2251

14. D xylose aldose ketose isomerase, EC 5.3.1.5
   Xylose ⇌ D-Lyxulose  (c0lr)
   Genes: fig|6666666.1104740.peg.943

15. UTP:alpha-D-glucose-1-phosphate uridylyltransferase, EC 2.7.7.9
   UTP + Glucose-1-phosphate ⇌ PPi + UDP-glucose  (c0lr)
   Genes: fig|6666666.1104740.peg.2029

16. UDP glucose NAD plus 6 oxidoreductase, EC 1.1.1.22
   UDP-glucose + H2O + 2 NAD ⇌ UDPglucuronate + 2 NADH + 3 H+  (c0lr)
   Genes: fig|6666666.1104740.peg.1679

17. rxn05122, EC 3.2.1.67
   Digalacturonate + H2O ⇌ 2 D-Galacturonate  (c0lr)
   Genes: fig|6666666.1104740.peg.2127

18. L-ribulose-5-phosphate 3-epimerase, EC 5.-.-.-, 5.1.3.1, 5.1.3.22
   L-ribulose-5-phosphate ⇌ L-Xylulose 5-phosphate  (c0lr)
   Genes: fig|6666666.1104740.peg.7

19. L-Arabitol:NADP+ 1-oxidoreductase, EC 1.1.1.21
   L-Lyxitol + NADP ⇌ NADPH + H+ + L-Arabinose  (c0lr)
   Genes: fig|6666666.1104740.peg.777

20. L Arabinose aldose ketose isomerase, EC 5.3.1.4
   L-Arabinose ⇌ L-Ribulose  (c0lr)
   Genes: fig|6666666.1104740.peg.1414

21. L xylulose 1 phosphate glycolaldehyde lyase glycerone phosphate forming, EC 4.1.2.19
   L-Xylulose 1-phosphate ⇌ Glycerone-phosphate + Glycolaldehyde  (c0lr)
   Genes: fig|6666666.1104740.peg.1553

Subsystem: Pentose and glucuronate interconversions